Pyruvate metabolism in Lactobacillus delbrueckii subsp bulgaricus 2038
Subsystem of AGORA2 Lactobacillus delbrueckii subsp bulgaricus 2038, a genome-scale metabolic model of Lactobacillus delbrueckii subsp bulgaricus 2038, version 2.01. It holds 14 reactions and 22 genes.
Reactions are grouped by the subsystem they have in other AGORA2 strains.

reaction | equation | compartment | EC | gene rule | PMID
acetaldehyde dehydrogenase (acetylating) | Acetaldehyde + CoA + NAD+ <=> Acetyl-CoA + H+ + NADH | cytoplasm | 1.2.1.10 | LBU_RS03945 or LBU_RS03940 | -
Acetyl-CoA:carbon-dioxide ligase (ADP-forming) | Acetyl-CoA + Carboxybiotin-carboxyl-carrier protein => Holocarboxylase (biotin covalent bound to Lys residue of apoC) + Malonyl-CoA | cytoplasm | 6.4.1.2 | LBU_RS03900 and LBU_RS03905 | -
phosphotransacetylase | Acetyl-CoA + phosphate <=> Acetyl phosphate + CoA | cytoplasm | 2.3.1.8 | LBU_RS02730 or WP_003614788.1 | -
acetate kinase | Acetate + ATP <=> Acetyl phosphate + ADP | cytoplasm | 2.7.2.1 | WP_003619064.1 or LBU_RS02930 | -
(R)-Acetoin racemase | (R)-Acetoin <=> (S)-Acetoin | cytoplasm | - | WP_003618786.1 or LBU_RS02235 | -
alcohol dehydrogenase (glycerol) | D-Glyceraldehyde + H+ + NADH <=> Glycerol + NAD+ | cytoplasm | 1.1.1.1 | WP_049821301.1 or LBU_RS03940 or LBU_RS03945 | -
D-Lactate dehydrogenase irreversible | 2 Ferricytochrome c + D-lactate => 2 Ferrocytochrome C + 2 H+ + Pyruvate | cytoplasm | 1.1.2.4, 1.1.2.5 | LBU_RS08755 or LBU_RS00365 or LBU_RS04610 | -
D-Lactate Dehydrogenase | D-lactate + NAD+ <=> H+ + NADH + Pyruvate | cytoplasm | 1.1.1.28 | LBU_RS00365 or LBU_RS04610 or LBU_RS08755 or LBU_RS00365 or LBU_RS04610 or LBU_RS08755 | -
pyruvate oxidase | H+ + O2 + phosphate + Pyruvate => Acetyl phosphate + CO2 + Hydrogen peroxide | cytoplasm | 1.2.3.3 | LBU_RS09610 or WP_014565438.1 | -
D-lactate dehydrogenase | D-lactate + Ubiquinone-8 => Pyruvate + Ubiquinol-8 | cytoplasm | 1.1.2.4 | LBU_RS04610 or LBU_RS00365 or LBU_RS08755 | -
L-Lactate dehydrogenase, irreversible | 2 Ferricytochrome c + L-lactate => 2 Ferrocytochrome C + 2 H+ + Pyruvate | cytoplasm | - | WP_014564487.1 or LBU_RS00445 or LBU_RS00330 or WP_002879651.1 | -
L-Lactate dehydrogenase (ubiquinone) | L-lactate + Ubiquinone-8 => Pyruvate + Ubiquinol-8 | cytoplasm | 1.1.2.3 | LBU_RS00445 or WP_014564487.1 or LBU_RS00330 or WP_002879651.1 | -
L-Lactate dehydrogenase (menaquinone) | L-lactate + Menaquinone 8 => Menaquinol 8 + Pyruvate | cytoplasm | 1.1.2.3 | WP_002879651.1 or LBU_RS00330 or LBU_RS00445 or WP_014564487.1 | -
phosphoenolpyruvate carboxylase, reversible | H+ + Oxaloacetate + phosphate <=> CO2 + H2O + Phosphoenolpyruvate | cytoplasm | 4.1.1.31 | LBU_RS02095 or WP_014564655.1 | -